# Metabolic pathways - Francisella tularensis subsp. tularensis TIGB03 (part 3 of 4)
KEGG pathway ftg01100
Organism: Francisella tularensis subsp. tularensis TIGB03 (Prokaryotes > Bacteria > other Gammaproteobacteria > Francisella)
Derived from the reference map by orthology, which does not show that the pathway is active here.

## Valine/isoleucine biosynthesis, pyruvate => valine / 2-oxobutanoate => isoleucine (module M00019, partly present)
10. (S)-3-Methyl-2-oxopentanoic acid <=> L-Isoleucine. L-Isoleucine + 2-Oxoglutarate <=> (S)-3-Methyl-2-oxopentanoic acid + L-Glutamate (R02199, EC 2.6.1.42). Catalysed by branched-chain amino acid aminotransferase: ilvE.

## De novo pyrimidine biosynthesis, glutamine (+ PRPP) => UMP (module M00051, partly present)
1. L-Glutamine <=> Carbamoyl phosphate. 2 ATP + L-Glutamine + HCO3- + H2O <=> 2 ADP + Orthophosphate + L-Glutamate + Carbamoyl phosphate (R00575, EC 6.3.5.5). Catalysed by carbamoyl-phosphate synthase large subunit: carB (FTU_1669); carbamoyl-phosphate synthase small subunit: carA (FTU_1668).
2. Carbamoyl phosphate <=> N-Carbamoyl-L-aspartate. Carbamoyl phosphate + L-Aspartate <=> Orthophosphate + N-Carbamoyl-L-aspartate (R01397, EC 2.1.3.2). Catalysed by aspartate carbamoyltransferase catalytic subunit: pyrB (FTU_1670).
3. N-Carbamoyl-L-aspartate <=> (S)-Dihydroorotate. (S)-Dihydroorotate + H2O <=> N-Carbamoyl-L-aspartate (R01993, EC 3.5.2.3). Catalysed by dihydroorotase: pyrC (FTU_1665).
4. (S)-Dihydroorotate <=> Orotate. (S)-Dihydroorotate + Quinone <=> Orotate + Hydroquinone (R01868, EC 1.3.5.2). Catalysed by dihydroorotate dehydrogenase: pyrD (FTU_1652).
5. Orotate + 5-Phospho-alpha-D-ribose 1-diphosphate <=> Orotidine 5'-phosphate. Orotidine 5'-phosphate + Diphosphate <=> Orotate + 5-Phospho-alpha-D-ribose 1-diphosphate (R01870, EC 2.4.2.10). Catalysed by orotate phosphoribosyltransferase: pyrE (FTU_0490).
6. Orotidine 5'-phosphate <=> UMP. Orotidine 5'-phosphate <=> UMP + CO2 (R00965, EC 4.1.1.23). Catalysed by orotidine-5'-phosphate decarboxylase: pyrF (FTU_1653).

## Tryptophan biosynthesis, chorismate => tryptophan (module M00023, partly present)
1. Chorismate <=> Anthranilate. Chorismate + Ammonia <=> Anthranilate + Pyruvate + H2O (R00985, EC 4.1.3.27). Catalysed by anthranilate synthase component I: trpE (FTU_1799); anthranilate synthase component II: trpG2 (FTU_0984). Alternatively: Chorismate + L-Glutamine <=> Anthranilate + Pyruvate + L-Glutamate (R00986, EC 4.1.3.27). Catalysed by anthranilate synthase component I: trpE; anthranilate synthase component II: trpG2.
2. Anthranilate <=> N-(5-Phospho-D-ribosyl)anthranilate. Reaction R01073. No gene is listed for this step.
3. N-(5-Phospho-D-ribosyl)anthranilate <=> 1-(2-Carboxyphenylamino)-1-deoxy-D-ribulose 5-phosphate (R03509, EC 5.3.1.24). Catalysed by indole-3-glycerol phosphate synthase / phosphoribosylanthranilate isomerase: trpC (FTU_1792).
4. 1-(2-Carboxyphenylamino)-1-deoxy-D-ribulose 5-phosphate <=> Indoleglycerol phosphate. 1-(2-Carboxyphenylamino)-1-deoxy-D-ribulose 5-phosphate <=> Indoleglycerol phosphate + CO2 + H2O (R03508, EC 4.1.1.48). Catalysed by indole-3-glycerol phosphate synthase / phosphoribosylanthranilate isomerase: trpC.
5. Indoleglycerol phosphate <=> L-Tryptophan. L-Serine + Indoleglycerol phosphate <=> L-Tryptophan + D-Glyceraldehyde 3-phosphate + H2O (R02722, EC 4.2.1.20). Catalysed by tryptophan synthase alpha chain: trpA (FTU_1773); tryptophan synthase beta chain: trpB (FTU_1774).

## NAD biosynthesis, aspartate => quinolinate => NAD (module M00115, partly present)
1. L-Aspartate <=> Iminoaspartate. L-Aspartate + Oxygen <=> Iminoaspartate + Hydrogen peroxide (R00481, EC 1.4.3.16). Catalysed by L-aspartate oxidase: nadB (FTU_1484).
2. Iminoaspartate <=> Quinolinate. Quinolinate + 2 H2O + Orthophosphate <=> Iminoaspartate + Glycerone phosphate (R04292, EC 2.5.1.72). Catalysed by quinolinate synthase: nadA (FTU_1486).
3. Quinolinate <=> Nicotinate D-ribonucleotide. Nicotinate D-ribonucleotide + Diphosphate + CO2 <=> Quinolinate + 5-Phospho-alpha-D-ribose 1-diphosphate (R03348, EC 2.4.2.19). Catalysed by nicotinate-nucleotide pyrophosphorylase (carboxylating): nadC (FTU_1485).
4. Nicotinate D-ribonucleotide <=> Deamino-NAD+. ATP + Nicotinate D-ribonucleotide <=> Diphosphate + Deamino-NAD+ (R03005, EC 2.7.7.1). Catalysed by bifunctional NMN adenylyltransferase/nudix hydrolase: nadM (FTU_0441).
5. Deamino-NAD+ <=> NAD+. ATP + Deamino-NAD+ + Ammonia <=> AMP + Diphosphate + NAD+ (R00189, EC 6.3.1.5). Catalysed by NAD+ synthase: nadE (FTU_1289).

## Pantothenate biosynthesis, valine/L-aspartate => pantothenate (module M00119, partly present)
1. L-Valine <=> 3-Methyl-2-oxobutanoic acid. Reaction R01214 (ilvE), as in step 5 of module M00019.
2. 3-Methyl-2-oxobutanoic acid <=> 2-Dehydropantoate. 5,10-Methylenetetrahydrofolate + 3-Methyl-2-oxobutanoic acid + H2O <=> Tetrahydrofolate + 2-Dehydropantoate (R01226, EC 2.1.2.11). Catalysed by 3-methyl-2-oxobutanoate hydroxymethyltransferase: panB (FTU_1412).
3. 2-Dehydropantoate <=> (R)-Pantoate. (R)-Pantoate + NADP+ <=> 2-Dehydropantoate + NADPH + H+ (R02472, EC 1.1.1.169). Catalysed by 2-dehydropantoate 2-reductase: FTU_1411.
4. New starting compound: L-Aspartate <=> beta-Alanine. L-Aspartate <=> beta-Alanine + CO2 (R00489, EC 4.1.1.11, 4.1.1.15). Catalysed by aspartate 1-decarboxylase: panD (FTU_1414); glutamate decarboxylase: gad (FTU_1725).
5. (R)-Pantoate + beta-Alanine <=> Pantothenate. ATP + (R)-Pantoate + beta-Alanine <=> AMP + Diphosphate + Pantothenate (R02473, EC 6.3.2.1). Catalysed by pantoate--beta-alanine ligase: panC (FTU_1413).

## Phenylalanine biosynthesis, chorismate => phenylpyruvate => phenylalanine (module M00024, partly present)
1. Chorismate <=> Prephenate (R01715, EC 5.4.99.5). Catalysed by chorismate mutase: FTU_1655; chorismate mutase: aroQ (FTU_0872).
2. Prephenate <=> Phenylpyruvate. Prephenate <=> Phenylpyruvate + H2O + CO2 (R01373, EC 4.2.1.51). Catalysed by prephenate dehydratase: pheA (FTU_0620).
3. Phenylpyruvate <=> L-Phenylalanine. L-Phenylalanine + 2-Oxoglutarate <=> Phenylpyruvate + L-Glutamate (R00694, EC 2.6.1.1). Catalysed by aspartate aminotransferase: aspC1 (FTU_0923), aspC2 (FTU_1198).

## Polyamine biosynthesis, arginine => agmatine => putrescine => spermidine (module M00133, partly present)
1. L-Arginine <=> Agmatine. L-Arginine <=> Agmatine + CO2 (R00566, EC 4.1.1.19). Catalysed by arginine decarboxylase: speA (FTU_0485).
2. Agmatine <=> Putrescine. Reaction R01157. No gene is listed for this step.
3. New starting compound: S-Adenosyl-L-methionine <=> S-Adenosylmethioninamine. S-Adenosyl-L-methionine + H+ <=> S-Adenosylmethioninamine + CO2 (R00178, EC 4.1.1.50). Catalysed by S-adenosylmethionine decarboxylase: speH (FTU_0483).
4. S-Adenosylmethioninamine + Putrescine <=> Spermidine. S-Adenosylmethioninamine + Putrescine <=> 5'-Methylthioadenosine + Spermidine (R01920, EC 2.5.1.16). Catalysed by spermidine synthase: speE (FTU_0484).

## C1-unit interconversion, prokaryotes (module M00140, partly present)
1. Tetrahydrofolate <=> 5,10-Methylenetetrahydrofolate. 5,10-Methylenetetrahydrofolate + Glycine + H2O <=> Tetrahydrofolate + L-Serine (R00945, EC 2.1.2.1). Catalysed by glycine hydroxymethyltransferase: glyA (FTU_1272).
2. 5,10-Methylenetetrahydrofolate <=> 5,10-Methenyltetrahydrofolate. 5,10-Methylenetetrahydrofolate + NADP+ <=> 5,10-Methenyltetrahydrofolate + NADPH (R01220, EC 1.5.1.5). Catalysed by methylenetetrahydrofolate dehydrogenase (NADP+) / methenyltetrahydrofolate cyclohydrolase: folD (FTU_0931).
3. 5,10-Methenyltetrahydrofolate <=> 10-Formyltetrahydrofolate. 5,10-Methenyltetrahydrofolate + H2O <=> 10-Formyltetrahydrofolate + H+ (R01655, EC 3.5.4.9). Catalysed by methylenetetrahydrofolate dehydrogenase (NADP+) / methenyltetrahydrofolate cyclohydrolase: folD.
4. 10-Formyltetrahydrofolate <=> Tetrahydrofolate. Reaction R00943. No gene is listed for this step.

## Glycogen biosynthesis, glucose-1P => glycogen/starch (module M00854, partly present)
1. D-Glucose 1-phosphate <=> UDP-glucose. Reaction R00289 (galU), as in step 3 of module M00549.
2. UDP-glucose <=> Amylose. Reaction R00292. No gene is listed for this step.
3. From the substrate of step 1: D-Glucose 1-phosphate <=> ADP-glucose. Reaction R00948. No gene is listed for this step.
4. ADP-glucose <=> Amylose. ADP-glucose + Amylose <=> ADP + Amylose (R02421, EC 2.4.1.21). Catalysed by starch synthase: glgA (FTU_0470).
5. Amylose <=> Starch (R02110, EC 2.4.1.18). Catalysed by 1,4-alpha-glucan branching enzyme: glgB (FTU_0467).

## C10-C20 isoprenoid biosynthesis, bacteria (module M00364, partly present)
1. Dimethylallyl diphosphate + Isopentenyl diphosphate <=> Geranyl diphosphate. Dimethylallyl diphosphate + Isopentenyl diphosphate <=> Diphosphate + Geranyl diphosphate (R01658, EC 2.5.1.1). Catalysed by farnesyl diphosphate synthase: ispA (FTU_1575).
2. Geranyl diphosphate + Isopentenyl diphosphate <=> trans,trans-Farnesyl diphosphate. Geranyl diphosphate + Isopentenyl diphosphate <=> Diphosphate + trans,trans-Farnesyl diphosphate (R02003, EC 2.5.1.10). Catalysed by farnesyl diphosphate synthase: ispA.
3. trans,trans-Farnesyl diphosphate + Isopentenyl diphosphate <=> Geranylgeranyl diphosphate. Reaction R02061. No gene is listed for this step.

## dTDP-L-Rha biosynthesis, Glc-1P => dTDP-L-Rha (module M00793, partly present)
1. D-Glucose 1-phosphate <=> dTDP-glucose. dTTP + D-Glucose 1-phosphate <=> Diphosphate + dTDP-glucose (R02328, EC 2.7.7.24). Catalysed by glucose-1-phosphate thymidylyltransferase: wbtL (FTU_1469).
2. dTDP-glucose <=> dTDP-4-oxo-6-deoxy-D-glucose. dTDP-glucose <=> dTDP-4-oxo-6-deoxy-D-glucose + H2O (R06513, EC 4.2.1.46). Catalysed by dTDP-glucose 4,6-dehydratase: wbtM (FTU_1468).
3. dTDP-4-oxo-6-deoxy-D-glucose <=> dTDP-4-dehydro-beta-L-rhamnose. Reaction R06514. No gene is listed for this step.
4. dTDP-4-dehydro-beta-L-rhamnose <=> dTDP-L-rhamnose. Reaction R02777. No gene is listed for this step.

## GDP-Man biosynthesis, Man => GDP-Man (module M01015, partly present)
1. D-Mannose <=> D-Mannose 6-phosphate. Reaction R01326. No gene is listed for this step.
2. D-Mannose 6-phosphate <=> D-Mannose 1-phosphate (R01818, EC 5.4.2.8). Catalysed by phosphomannomutase: manB (FTU_1466).
3. D-Mannose 1-phosphate <=> GDP-mannose. GTP + D-Mannose 1-phosphate <=> Diphosphate + GDP-mannose (R00885, EC 2.7.7.13). Catalysed by mannose-1-phosphate guanylyltransferase: manC (FTU_1467).

## Further reactions
3-Oxo-OPC8-CoA <=> OPC6-CoA. OPC6-CoA + Acetyl-CoA <=> CoA + 3-Oxo-OPC8-CoA (R07891, EC 2.3.1.16). Catalysed by acetyl-CoA acyltransferase: fadA.
3-Oxo-OPC6-CoA <=> OPC4-CoA. OPC4-CoA + Acetyl-CoA <=> CoA + 3-Oxo-OPC6-CoA (R07895, EC 2.3.1.16). Catalysed by acetyl-CoA acyltransferase: fadA.
3-Oxo-OPC4-CoA <=> (+)-7-Isojasmonic acid CoA. (+)-7-Isojasmonic acid CoA + Acetyl-CoA <=> CoA + 3-Oxo-OPC4-CoA (R07899, EC 2.3.1.16). Catalysed by acetyl-CoA acyltransferase: fadA.
Pyruvate <=> Phosphoenolpyruvate. ATP + Pyruvate + Orthophosphate <=> AMP + Phosphoenolpyruvate + Diphosphate (R00206, EC 2.7.9.1). Catalysed by pyruvate, orthophosphate dikinase: ppdK (FTU_0233).
2-Oxoglutarate <=> L-Glutamate. L-Glutamate + NADP+ + H2O <=> 2-Oxoglutarate + Ammonia + NADPH + H+ (R00248, EC 1.4.1.4). Catalysed by glutamate dehydrogenase (NADP+): gdh (FTU_0435).
D-Erythrose 4-phosphate + Glycerone phosphate <=> Sedoheptulose 1,7-bisphosphate. Sedoheptulose 1,7-bisphosphate <=> Glycerone phosphate + D-Erythrose 4-phosphate (R01829, EC 4.1.2.13). Catalysed by fructose-bisphosphate aldolase, class II: fbaB.
L-Methionine <=> S-Adenosyl-L-methionine. Orthophosphate + Diphosphate + S-Adenosyl-L-methionine <=> ATP + L-Methionine + H2O (R00177, EC 2.5.1.6). Catalysed by S-adenosylmethionine synthetase: metK (FTU_0140).
5'-Methylthioadenosine <=> 5-Methylthio-D-ribose. 5'-Methylthioadenosine + H2O <=> Adenine + 5-Methylthio-D-ribose (R01401, EC 3.2.2.9). Catalysed by adenosylhomocysteine/aminodeoxyfutalosine nucleosidase: mtn (FTU_0452).
5'-Methylthioadenosine <=> S-Methyl-5-thio-D-ribose 1-phosphate. 5'-Methylthioadenosine + Orthophosphate <=> Adenine + S-Methyl-5-thio-D-ribose 1-phosphate (R01402, EC 2.4.2.28). Catalysed by purine-nucleoside/S-methyl-5'-thioadenosine phosphorylase / adenosine deaminase: FTU_0652.
L-2-Aminoadipate 6-semialdehyde <=> L-2-Aminoadipate (R13037). Catalysed by L-aminoadipate-semialdehyde dehydrogenase: FTU_0599.
alpha-D-Glucose 6-phosphate <=> beta-D-Glucose 6-phosphate (R02739, EC 5.3.1.9). Catalysed by glucose-6-phosphate isomerase: pgi.
2-Phosphoglycolate <=> Glycolate. 2-Phosphoglycolate + H2O <=> Glycolate + Orthophosphate (R01334, EC 3.1.3.18). Catalysed by phosphoglycolate phosphatase: gph (FTU_0542).
Uridine <=> alpha-D-Ribose 1-phosphate. Uridine + Orthophosphate <=> Uracil + alpha-D-Ribose 1-phosphate (R01876, EC 2.4.2.3). Catalysed by uridine phosphorylase: udp (FTU_1352).
Guanosine <=> alpha-D-Ribose 1-phosphate. Guanosine + Orthophosphate <=> Guanine + alpha-D-Ribose 1-phosphate (R02147, EC 2.4.2.1). Catalysed by purine-nucleoside phosphorylase: deoD (FTU_0807); purine-nucleoside/S-methyl-5'-thioadenosine phosphorylase / adenosine deaminase: FTU_0652.
Demethylmenaquinol <=> Menaquinol. Demethylmenaquinol + S-Adenosyl-L-methionine <=> Menaquinol + S-Adenosyl-L-homocysteine (R09736, EC 2.1.1.163). Catalysed by demethylmenaquinone methyltransferase / 2-methoxy-6-polyprenyl-1,4-benzoquinol methylase: ubiE.
4-Phospho-L-aspartate <=> L-Aspartate 4-semialdehyde. L-Aspartate 4-semialdehyde + Orthophosphate + NADP+ <=> 4-Phospho-L-aspartate + NADPH + H+ (R02291, EC 1.2.1.11). Catalysed by aspartate-semialdehyde dehydrogenase: asd (FTU_0478).
meso-2,6-Diaminoheptanedioate <=> L-Lysine. meso-2,6-Diaminoheptanedioate <=> L-Lysine + CO2 (R00451, EC 4.1.1.20). Catalysed by diaminopimelate decarboxylase: lysA1 (FTU_0024).
3-Oxoadipyl-CoA <=> Succinyl-CoA. Succinyl-CoA + Acetyl-CoA <=> CoA + 3-Oxoadipyl-CoA (R00829, EC 2.3.1.16). Catalysed by acetyl-CoA acyltransferase: fadA.
Coproporphyrin III <=> Fe-coproporphyrin III. Fe-coproporphyrin III + 2 H+ <=> Coproporphyrin III + Fe2+ (R11329, EC 4.99.1.9). Catalysed by protoporphyrin/coproporphyrin ferrochelatase: hemH.
(Z)-But-2-ene-1,2,3-tricarboxylate <=> (2S,3R)-3-Hydroxybutane-1,2,3-tricarboxylate. (2S,3R)-3-Hydroxybutane-1,2,3-tricarboxylate <=> (Z)-But-2-ene-1,2,3-tricarboxylate + H2O (R04425, EC 4.2.1.99). Catalysed by aconitate hydratase A / 2-methylisocitrate dehydratase: acnA.
L-Leucine <=> 4-Methyl-2-oxopentanoate. L-Leucine + 2-Oxoglutarate <=> 4-Methyl-2-oxopentanoate + L-Glutamate (R01090, EC 2.6.1.42). Catalysed by branched-chain amino acid aminotransferase: ilvE.
Oxaloacetate <=> L-Aspartate. L-Aspartate + 2-Oxoglutarate <=> Oxaloacetate + L-Glutamate (R00355, EC 2.6.1.1). Catalysed by aspartate aminotransferase: aspC1, aspC2.
Anthraniloyl-CoA <=> 2-Methylquinolin-4-ol. Anthraniloyl-CoA + 2 Malonyl-CoA <=> 2-Methylquinolin-4-ol + 3 CO2 + 3 CoA (R12049, EC 2.3.1.-). Catalysed by acyl carrier protein: acpP (FTU_1400).
Indoleglycerol phosphate <=> Indole. Indoleglycerol phosphate <=> Indole + D-Glyceraldehyde 3-phosphate (R02340, EC 4.2.1.20). Catalysed by tryptophan synthase alpha chain: trpA; tryptophan synthase beta chain: trpB.
2-Oxo-3-hydroxy-4-phosphobutanoate <=> O-Phospho-4-hydroxy-L-threonine. O-Phospho-4-hydroxy-L-threonine + 2-Oxoglutarate <=> 2-Oxo-3-hydroxy-4-phosphobutanoate + L-Glutamate (R05085, EC 2.6.1.52). Catalysed by phosphoserine aminotransferase: serC.
L-Lysine <=> Cadaverine. L-Lysine <=> Cadaverine + CO2 (R00462, EC 4.1.1.18). Catalysed by lysine decarboxylase: cadA (FTU_0460).
Adenosine <=> Inosine. Adenosine + H2O <=> Inosine + Ammonia (R01560, EC 3.5.4.4). Catalysed by purine-nucleoside/S-methyl-5'-thioadenosine phosphorylase / adenosine deaminase: FTU_0652.
Inosine <=> Hypoxanthine. Inosine + Orthophosphate <=> Hypoxanthine + alpha-D-Ribose 1-phosphate (R01863, EC 2.4.2.1). Catalysed by purine-nucleoside phosphorylase: deoD; purine-nucleoside/S-methyl-5'-thioadenosine phosphorylase / adenosine deaminase: FTU_0652.
Thiamin monophosphate <=> Thiamine. Thiamin monophosphate + H2O <=> Thiamine + Orthophosphate (R02135, EC 3.1.3.100). Catalysed by ribosome biogenesis GTPase / thiamine phosphate phosphatase: FTU_0534.
Thiamine <=> Thiamin diphosphate. ATP + Thiamine <=> AMP + Thiamin diphosphate (R00619, EC 2.7.6.2). Catalysed by thiamine pyrophosphokinase: FTU_1342.
UDP-N-acetyl-alpha-D-glucosamine <=> UDP-2-acetamido-4-dehydro-2,6-dideoxyglucose. UDP-N-acetyl-alpha-D-glucosamine <=> UDP-2-acetamido-4-dehydro-2,6-dideoxyglucose + H2O (R10266, EC 4.2.1.135). Catalysed by UDP-N-acetylglucosamine 4,6-dehydratase: wbtA (FTU_1482).
S-Adenosyl-L-homocysteine <=> S-Ribosyl-L-homocysteine. S-Adenosyl-L-homocysteine + H2O <=> S-Ribosyl-L-homocysteine + Adenine (R00194, EC 3.2.2.9). Catalysed by adenosylhomocysteine/aminodeoxyfutalosine nucleosidase: mtn.
Ammonia <=> L-Glutamine. ATP + L-Glutamate + Ammonia <=> ADP + Orthophosphate + L-Glutamine (R00253, EC 6.3.1.2). Catalysed by glutamine synthetase: glnA (FTU_0185).
(2R)-3-Sulfolactate <=> 3-Sulfopyruvate. (2R)-3-Sulfolactate + NAD+ <=> 3-Sulfopyruvate + NADH + H+ (R07136, EC 1.1.1.37). Catalysed by malate dehydrogenase: mdh.
Sedoheptulose 7-phosphate <=> D-glycero-beta-D-manno-Heptose 7-phosphate (R05645, EC 5.3.1.28). Catalysed by D-sedoheptulose 7-phosphate isomerase: lpcA (FTU_1685).
L-Tyrosine <=> 3-(4-Hydroxyphenyl)pyruvate. L-Tyrosine + 2-Oxoglutarate <=> 3-(4-Hydroxyphenyl)pyruvate + L-Glutamate (R00734, EC 2.6.1.1). Catalysed by aspartate aminotransferase: aspC1, aspC2.
O-Phospho-L-homoserine <=> L-Threonine. O-Phospho-L-homoserine + H2O <=> L-Threonine + Orthophosphate (R01466, EC 4.2.3.1). Catalysed by threonine synthase: thrC1 (FTU_0481).
6-Amino-6-deoxyfutalosine <=> Dehypoxanthine futalosine. 6-Amino-6-deoxyfutalosine + H2O <=> Dehypoxanthine futalosine + Adenine (R10668, EC 3.2.2.30). Catalysed by adenosylhomocysteine/aminodeoxyfutalosine nucleosidase: mtn.
L-Serine <=> Pyruvate. L-Serine <=> Pyruvate + Ammonia (R00220, EC 4.3.1.17). Catalysed by L-serine dehydratase: sdaA (FTU_0622).
8-Amino-7-(carboxyamino)nonanoate <=> Dethiobiotin. 8-Amino-7-(carboxyamino)nonanoate + ATP <=> Dethiobiotin + ADP + Orthophosphate (R12934, EC 6.3.3.3). Catalysed by dethiobiotin synthetase: bioD.
1D-myo-Inositol 3-phosphate <=> myo-Inositol. 1D-myo-Inositol 3-phosphate + H2O <=> myo-Inositol + Orthophosphate (R01187, EC 3.1.3.25). Catalysed by myo-inositol-1(or 4)-monophosphatase: suhB (FTU_1406).
(S)-1-Pyrroline-5-carboxylate <=> L-Proline. L-Proline + NADP+ <=> (S)-1-Pyrroline-5-carboxylate + NADPH + H+ (R01251, EC 1.5.1.2). Catalysed by pyrroline-5-carboxylate reductase: proC (FTU_1572).
Sulfate <=> Adenylyl sulfate. ATP + Sulfate <=> Diphosphate + Adenylyl sulfate (R00529, EC 2.7.7.4). Catalysed by sulfate adenylyltransferase subunit 1: cysN (FTU_1090).
UDP-alpha-D-galactose <=> UDP-glucose. UDP-glucose <=> UDP-alpha-D-galactose (R00291, EC 5.1.3.2). Catalysed by UDP-glucose 4-epimerase: galE (FTU_0831).
1-Acyl-sn-glycerol 3-phosphate <=> Phosphatidate. Phosphatidate + CoA <=> 1-Acyl-sn-glycerol 3-phosphate + Acyl-CoA (R02241, EC 2.3.1.51). Catalysed by 1-acyl-sn-glycerol-3-phosphate acyltransferase: FTU_1763, FTU_1764.
(S)-1-Pyrroline-5-carboxylate <=> L-Proline. L-Proline + NAD+ <=> (S)-1-Pyrroline-5-carboxylate + NADH + H+ (R01248, EC 1.5.1.2). Catalysed by pyrroline-5-carboxylate reductase: proC.
Sedoheptulose 7-phosphate <=> D-glycero-alpha-D-manno-Heptose 7-phosphate (R09769, EC 5.3.1.28). Catalysed by D-sedoheptulose 7-phosphate isomerase: lpcA.
L-Glutamate <=> 4-Aminobutanoate. L-Glutamate <=> 4-Aminobutanoate + CO2 (R00261, EC 4.1.1.15). Catalysed by glutamate decarboxylase: gad.
3-Methyl-2-oxobutanoic acid + Acetyl-CoA <=> alpha-Isopropylmalate. alpha-Isopropylmalate + CoA <=> Acetyl-CoA + 3-Methyl-2-oxobutanoic acid + H2O (R01213, EC 2.3.3.13). Catalysed by 2-isopropylmalate synthase: leuA (FTU_0235).
L-Arogenate <=> L-Phenylalanine. L-Arogenate <=> L-Phenylalanine + H2O + CO2 (R00691, EC 4.2.1.51). Catalysed by prephenate dehydratase: pheA.
Hexadecanoic acid <=> Palmitoyl-CoA. ATP + Hexadecanoic acid + CoA <=> AMP + Palmitoyl-CoA + Diphosphate (R01280, EC 6.2.1.3). Catalysed by long-chain-fatty-acid---CoA ligase: fadD1 (FTU_1284), fadD2 (FTU_1543).
Ubiquinone + NADH + H+ => Ubiquinol + NAD+. Ubiquinone + NADH + H+ + 4 H+ <=> Ubiquinol + NAD+ + 4 H+ (R11945, EC 7.1.1.2). Catalysed by NADH-quinone oxidoreductase subunit A: nuoA (FTU_0028); NADH-quinone oxidoreductase subunit B: nuoB (FTU_0029); NADH-quinone oxidoreductase subunit C: nuoC (FTU_0030); NADH-quinone oxidoreductase subunit D: nuoD (FTU_0031); NADH-quinone oxidoreductase subunit E: nuoE (FTU_0032); NADH-quinone oxidoreductase subunit F: nuoF (FTU_0033); NADH-quinone oxidoreductase subunit G: nuoG (FTU_0034); NADH-quinone oxidoreductase subunit H: nuoH (FTU_0035); NADH-quinone oxidoreductase subunit I: nuoI (FTU_0036); NADH-quinone oxidoreductase subunit J: nuoJ (FTU_0037); NADH-quinone oxidoreductase subunit K: nuoK (FTU_0038); NADH-quinone oxidoreductase subunit L: nuoL (FTU_0039); NADH-quinone oxidoreductase subunit M: nuoM (FTU_0040); NADH-quinone oxidoreductase subunit N: nuoN (FTU_0041).
D-Ribose 5-phosphate <=> 5-Phospho-alpha-D-ribose 1-diphosphate. ATP + D-Ribose 5-phosphate <=> AMP + 5-Phospho-alpha-D-ribose 1-diphosphate (R01049, EC 2.7.6.1). Catalysed by ribose-phosphate pyrophosphokinase: prsA (FTU_0717).
D-Ribose 5-phosphate + D-Glyceraldehyde 3-phosphate + L-Glutamine <=> Pyridoxal phosphate. D-Ribose 5-phosphate + D-Glyceraldehyde 3-phosphate + L-Glutamine <=> Pyridoxal phosphate + L-Glutamate + 3 H2O + Orthophosphate (R10089, EC 4.3.3.6). Catalysed by pyridoxal 5'-phosphate synthase pdxS subunit: FTU_0561; pyridoxal 5'-phosphate synthase pdxT subunit: FTU_0562.
2-Oxoadipate <=> Glutaryl-CoA. 2-Oxoadipate + CoA + NAD+ <=> Glutaryl-CoA + CO2 + NADH + H+ (R01933, EC 1.2.1.-). Catalysed by dihydrolipoyl dehydrogenase: lpd; 2-oxoglutarate dehydrogenase E2 component (dihydrolipoamide succinyltransferase): sucB.
Malonyl-[acyl-carrier protein] + Hexadecanoyl-[acp] <=> 3-Oxostearoyl-[acp]. Hexadecanoyl-[acp] + Malonyl-[acyl-carrier protein] <=> 3-Oxostearoyl-[acp] + Acyl-carrier protein + CO2 (R07762, EC 2.3.1.179). Catalysed by 3-oxoacyl-[acyl-carrier-protein] synthase II: fabF.
3-Oxostearoyl-[acp] <=> (3R)-3-Hydroxyoctadecanoyl-[acyl-carrier protein]. 3-Oxostearoyl-[acp] + NADPH + H+ <=> (3R)-3-Hydroxyoctadecanoyl-[acyl-carrier protein] + NADP+ (R07763, EC 1.1.1.100). Catalysed by 3-oxoacyl-[acyl-carrier protein] reductase: FTU_0997, fabG.
(3R)-3-Hydroxyoctadecanoyl-[acyl-carrier protein] <=> (2E)-Octadecenoyl-[acp]. (3R)-3-Hydroxyoctadecanoyl-[acyl-carrier protein] <=> (2E)-Octadecenoyl-[acp] + H2O (R07764, EC 2.3.1.-, 4.2.1.-). Catalysed by 3-hydroxyacyl-[acyl-carrier-protein] dehydratase: fabZ.
(2E)-Octadecenoyl-[acp] <=> Octadecanoyl-[acyl-carrier protein]. (2E)-Octadecenoyl-[acp] + NADH + H+ <=> Octadecanoyl-[acyl-carrier protein] + NAD+ (R07765, EC 1.3.1.9). Catalysed by enoyl-[acyl-carrier protein] reductase I: fabI.
Octanoic acid <=> [Lipoyl-carrier protein E2]-N6-octanoyl-L-lysine. ATP + Octanoic acid + Lipoyl-carrier protein E2 <=> [Lipoyl-carrier protein E2]-N6-octanoyl-L-lysine + AMP + Diphosphate (R12429, EC 6.3.1.20). Catalysed by lipoate---protein ligase: lplA (FTU_0733).
CoA <=> Acyl-carrier protein. CoA + Apo-[acyl-carrier protein] <=> Adenosine 3',5'-bisphosphate + Acyl-carrier protein (R01625, EC 2.7.8.-). Catalysed by 4'-phosphopantetheinyl transferase: FTU_1726.
Propanoyl-CoA <=> Propanoyl phosphate. Propanoyl-CoA + Orthophosphate <=> Propanoyl phosphate + CoA (R00921, EC 2.3.1.8). Catalysed by phosphate acetyltransferase: pta.
Propanoyl-CoA <=> 2-Methylacetoacetyl-CoA. Propanoyl-CoA + Acetyl-CoA <=> CoA + 2-Methylacetoacetyl-CoA (R00927, EC 2.3.1.16). Catalysed by acetyl-CoA acyltransferase: fadA.
L-Glutamate <=> L-Glutamine. L-Glutamine + H2O <=> L-Glutamate + Ammonia (R00256, EC 3.5.1.2, 6.3.5.5). Catalysed by glutaminase: FTU_0184; carbamoyl-phosphate synthase large subunit: carB; carbamoyl-phosphate synthase small subunit: carA.
2-Oxoglutaramate <=> 2-Oxoglutarate. 2-Oxoglutaramate + H2O <=> 2-Oxoglutarate + Ammonia (R00269, EC 3.5.1.3). Catalysed by omega-amidase: FTU_1438.
L-Glutamate <=> D-Glutamate (R00260, EC 5.1.1.3). Catalysed by glutamate racemase: murI (FTU_1230).
L-Glutamate <=> (S)-1-Pyrroline-5-carboxylate. (S)-1-Pyrroline-5-carboxylate + NAD+ + 2 H2O <=> L-Glutamate + NADH + H+ (R00707, EC 1.2.1.88). Catalysed by RHH-type transcriptional regulator, proline utilization regulon repressor / proline dehydrogenase / delta 1-pyrroline-5-carboxylate dehydrogenase: putA.
(4R)-4-Hydroxy-2-oxoglutarate <=> L-erythro-4-Hydroxyglutamate. L-erythro-4-Hydroxyglutamate + 2-Oxoglutarate <=> (4R)-4-Hydroxy-2-oxoglutarate + L-Glutamate (R05052, EC 2.6.1.1). Catalysed by aspartate aminotransferase: aspC1, aspC2.
L-erythro-4-Hydroxyglutamate <=> L-1-Pyrroline-3-hydroxy-5-carboxylate. L-1-Pyrroline-3-hydroxy-5-carboxylate + NAD+ + 2 H2O <=> L-erythro-4-Hydroxyglutamate + NADH + H+ (R04444, EC 1.2.1.88). Catalysed by RHH-type transcriptional regulator, proline utilization regulon repressor / proline dehydrogenase / delta 1-pyrroline-5-carboxylate dehydrogenase: putA.
L-erythro-4-Hydroxyglutamate <=> L-1-Pyrroline-3-hydroxy-5-carboxylate. L-1-Pyrroline-3-hydroxy-5-carboxylate + NADP+ + 2 H2O <=> L-erythro-4-Hydroxyglutamate + NADPH + H+ (R04445, EC 1.2.1.88). Catalysed by RHH-type transcriptional regulator, proline utilization regulon repressor / proline dehydrogenase / delta 1-pyrroline-5-carboxylate dehydrogenase: putA.
L-erythro-4-Hydroxyglutamate <=> L-4-Hydroxyglutamate semialdehyde. L-erythro-4-Hydroxyglutamate + NADH + H+ <=> L-4-Hydroxyglutamate semialdehyde + NAD+ + H2O (R05051, EC 1.2.1.88). Catalysed by RHH-type transcriptional regulator, proline utilization regulon repressor / proline dehydrogenase / delta 1-pyrroline-5-carboxylate dehydrogenase: putA.
Pyridoxine <=> Pyridoxine phosphate. ATP + Pyridoxine <=> ADP + Pyridoxine phosphate (R01909, EC 2.7.1.35). Catalysed by pyridoxine kinase: pdxY1 (FTU_0268), pdxY2 (FTU_0351).
Glycine <=> L-2-Amino-3-oxobutanoic acid. Acetyl-CoA + Glycine <=> CoA + L-2-Amino-3-oxobutanoic acid (R00371, EC 2.3.1.29). Catalysed by glycine C-acetyltransferase: kbl (FTU_0756).
L-Threonine <=> L-2-Amino-3-oxobutanoic acid. L-Threonine + NAD+ <=> L-2-Amino-3-oxobutanoic acid + NADH + H+ (R01465, EC 1.1.1.103). Catalysed by threonine 3-dehydrogenase: tdh (FTU_0755).
Pyruvate <=> (S)-Lactate. (S)-Lactate + 2 Ferricytochrome c <=> Pyruvate + 2 Ferrocytochrome c + 2 H+ (R00196, EC 1.1.2.3). Catalysed by L-lactate dehydrogenase (cytochrome): FTU_0283, FTU_0366.
Pyruvate <=> Acetyl-CoA. Pyruvate + CoA + NAD+ <=> Acetyl-CoA + CO2 + NADH + H+ (R00209, EC 1.2.1.104). Catalysed by pyruvate dehydrogenase E1 component: aceE (FTU_1500); dihydrolipoyl dehydrogenase: lpd; pyruvate dehydrogenase E2 component (dihydrolipoyllysine-residue acetyltransferase): aceF (FTU_1499).
L-Cysteate <=> 3-Sulfopyruvate. L-Cysteate + 2-Oxoglutarate <=> 3-Sulfopyruvate + L-Glutamate (R02433, EC 2.6.1.1). Catalysed by aspartate aminotransferase: aspC1, aspC2.
D-Alanine <=> D-Alanyl-D-alanine. ATP + 2 D-Alanine <=> ADP + Orthophosphate + D-Alanyl-D-alanine (R01150, EC 6.3.2.4). Catalysed by D-alanine-D-alanine ligase: ddlB (FTU_0174).
Pyruvate <=> Mercaptopyruvate. Mercaptopyruvate + Thioredoxin <=> Hydrogen sulfide + Pyruvate + Thioredoxin disulfide (R03105, EC 2.8.1.2). Catalysed by thiosulfate/3-mercaptopyruvate sulfurtransferase: glpe (FTU_1750).
3-Sulfinylpyruvate <=> 3-Sulfino-L-alanine. 3-Sulfino-L-alanine + 2-Oxoglutarate <=> 3-Sulfinylpyruvate + L-Glutamate (R02619, EC 2.6.1.1). Catalysed by aspartate aminotransferase: aspC1, aspC2.
L-Cysteine + [Enzyme]-cysteine <=> [Enzyme]-S-sulfanylcysteine. [Enzyme]-cysteine + L-Cysteine <=> [Enzyme]-S-sulfanylcysteine + L-Alanine (R07460, EC 2.8.1.7). Catalysed by cysteine desulfurase: iscS (FTU_1258).
3-Sulfino-L-alanine <=> Hypotaurine. 3-Sulfino-L-alanine <=> Hypotaurine + CO2 (R02466, EC 4.1.1.15). Catalysed by glutamate decarboxylase: gad.
Taurine <=> L-Cysteate. L-Cysteate <=> Taurine + CO2 (R01682, EC 4.1.1.15). Catalysed by glutamate decarboxylase: gad.
Mercaptopyruvate <=> L-Cysteine. L-Cysteine + 2-Oxoglutarate <=> Mercaptopyruvate + Glutamate (R00896, EC 2.6.1.1). Catalysed by aspartate aminotransferase: aspC1, aspC2.
Phosphoenolpyruvate <=> Pyruvate. Nucleoside triphosphate + Pyruvate <=> NDP + Phosphoenolpyruvate (R02320, EC 2.7.1.40). Catalysed by pyruvate kinase: pyk.
Oxaloacetate <=> L-Aspartate. L-Aspartate + H2O + Oxygen <=> Oxaloacetate + Ammonia + Hydrogen peroxide (R00357, EC 1.4.3.16). Catalysed by L-aspartate oxidase: nadB.
2-Oxoglutarate <=> Succinyl-CoA. 2-Oxoglutarate + CoA + NAD+ <=> Succinyl-CoA + CO2 + NADH + H+ (R08549, EC 1.2.1.105). Catalysed by 2-oxoglutarate dehydrogenase E1 component: sucA; dihydrolipoyl dehydrogenase: lpd; 2-oxoglutarate dehydrogenase E2 component (dihydrolipoamide succinyltransferase): sucB.
D-Glutamate <=> D-Glutamine. D-Glutamine + H2O <=> D-Glutamate + Ammonia (R01579, EC 3.5.1.2). Catalysed by glutaminase: FTU_0184.
(S)-3-Hydroxyisobutyrate <=> (S)-Methylmalonate semialdehyde. (S)-3-Hydroxyisobutyrate + NAD+ <=> (S)-Methylmalonate semialdehyde + NADH + H+ (R05066, EC 1.1.1.31). Catalysed by 3-hydroxyisobutyrate dehydrogenase: FTU_1671.
L-Phenylalanine <=> 2-Phenylacetamide. L-Phenylalanine + Oxygen <=> 2-Phenylacetamide + CO2 (R00698, EC 1.11.1.21). Catalysed by catalase-peroxidase: katG (FTU_0763).
4-Coumaryl alcohol <=> p-Hydroxyphenyl lignin (R04007, EC 1.11.1.21). Catalysed by catalase-peroxidase: katG.
Coniferyl alcohol <=> Guaiacyl lignin (R02596, EC 1.11.1.21). Catalysed by catalase-peroxidase: katG.
Sinapyl alcohol <=> Syringyl lignin (R03919, EC 1.11.1.21). Catalysed by catalase-peroxidase: katG.
Itaconate <=> Itaconyl-CoA. ATP + Itaconate + CoA <=> ADP + Orthophosphate + Itaconyl-CoA (R02404, EC 6.2.1.5). Catalysed by succinyl-CoA synthetase alpha subunit: sucD; succinyl-CoA synthetase beta subunit: sucC.
GTP <=> Guanosine 3'-diphosphate 5'-triphosphate. ATP + GTP <=> AMP + Guanosine 3'-diphosphate 5'-triphosphate (R00429, EC 2.7.6.5). Catalysed by GTP pyrophosphokinase: relA (FTU_1523); GTP diphosphokinase / guanosine-3',5'-bis(diphosphate) 3'-diphosphatase: spoT (FTU_0848).
Guanosine 3'-diphosphate 5'-triphosphate <=> Guanosine 3',5'-bis(diphosphate). Guanosine 3'-diphosphate 5'-triphosphate + H2O <=> Guanosine 3',5'-bis(diphosphate) + Orthophosphate (R03409, EC 3.6.1.11, 3.6.1.40). Catalysed by exopolyphosphatase / guanosine-5'-triphosphate,3'-diphosphate pyrophosphatase: ppx (FTU_1463).
Guanosine 3',5'-bis(diphosphate) <=> GDP. Guanosine 3',5'-bis(diphosphate) + H2O <=> GDP + Diphosphate (R00336, EC 3.1.7.2). Catalysed by GTP diphosphokinase / guanosine-3',5'-bis(diphosphate) 3'-diphosphatase: spoT.
GDP <=> GTP. GTP + Pyruvate <=> GDP + Phosphoenolpyruvate (R00430, EC 2.7.1.40). Catalysed by pyruvate kinase: pyk.
Guanine <=> GMP. GMP + Diphosphate <=> Guanine + 5-Phospho-alpha-D-ribose 1-diphosphate (R01229, EC 2.4.2.8). Catalysed by hypoxanthine phosphoribosyltransferase: hpt (FTU_0192).
Xanthine <=> Xanthosine 5'-phosphate. Xanthosine 5'-phosphate + Diphosphate <=> Xanthine + 5-Phospho-alpha-D-ribose 1-diphosphate (R02142, EC 2.4.2.8). Catalysed by hypoxanthine phosphoribosyltransferase: hpt.
Xanthosine <=> Xanthine. Xanthosine + Orthophosphate <=> Xanthine + alpha-D-Ribose 1-phosphate (R02297, EC 2.4.2.1). Catalysed by purine-nucleoside phosphorylase: deoD.
dGTP <=> dGMP. dGTP + H2O <=> dGMP + Diphosphate (R01855, EC 3.6.1.-). Catalysed by XTP/dITP diphosphohydrolase: FTU_1573.
dGTP <=> Deoxyguanosine. dGTP + H2O <=> Deoxyguanosine + Triphosphate (R01856, EC 3.1.5.1). Catalysed by dGTPase: dgt (FTU_0762).
Deoxyguanosine <=> Guanine. Deoxyguanosine + Orthophosphate <=> Guanine + 2-Deoxy-D-ribose 1-phosphate (R01969, EC 2.4.2.1). Catalysed by purine-nucleoside phosphorylase: deoD.
Dihydrofolate <=> Folate. Dihydrofolate + NAD+ <=> Folate + NADH + H+ (R02235, EC 1.5.1.3). Catalysed by dihydrofolate reductase: folA1, folA2.
Folate <=> Tetrahydrofolate. Tetrahydrofolate + 2 NAD+ <=> Folate + 2 NADH + 2 H+ (R00937, EC 1.5.1.3). Catalysed by dihydrofolate reductase: folA1, folA2.
Folinic acid <=> 5,10-Methenyltetrahydrofolate. ATP + Folinic acid + H+ <=> ADP + Orthophosphate + 5,10-Methenyltetrahydrofolate (R02301, EC 6.3.3.2). Catalysed by 5-formyltetrahydrofolate cyclo-ligase: FTU_1252.
Tetrahydrofolate <=> 10-Formyltetrahydrofolate. L-Methionyl-tRNA + 10-Formyltetrahydrofolate <=> Tetrahydrofolate + N-Formylmethionyl-tRNA (R03940, EC 2.1.2.9). Catalysed by methionyl-tRNA formyltransferase: fmt (FTU_0963).
Tetrahydrofolate <=> 5,10-Methenyltetrahydrofolate. 5'-Phosphoribosylglycinamide + 5,10-Methenyltetrahydrofolate + H2O <=> 5'-Phosphoribosyl-N-formylglycinamide + Tetrahydrofolate (R04326, EC 2.1.2.2). Catalysed by phosphoribosylglycinamide formyltransferase 1: purN.
